1235829.3 (emmamglass/PATHGENN): genome-scale metabolic model of Streptococcus pyogenes A20
File 1235829.3.sbml in the GitHub repository emmamglass/PATHGENN.

The model has 780 reactions, 876 metabolites and 585 genes. Metabolites by compartment: cytosol 847, extracellular 29.
The model file names no subsystems; reactions are grouped by the subsystem or pathway that their identifiers have in BiGG, VMH, KEGG or MetaCyc, so a group may be only a fragment of its pathway.

Subsystems (reactions, genes):
- Purine metabolism: 75, 70
- Pyrimidine metabolism: 63, 49
- Exchange and demand reactions: 57, 0
- Reactions with no subsystem: 39, 72
- Fatty acid biosynthesis: 36, 14
- Glycolysis / Gluconeogenesis: 26, 31
- Transport: 24, 0
- Metabolism of xenobiotics by cytochrome P450: 20, 4
- Cysteine and methionine metabolism: 17, 22
- Galactose metabolism: 16, 30
- Pentose phosphate pathway: 15, 21
- Phenylalanine, tyrosine and tryptophan biosynthesis: 14, 18
- Arginine and proline metabolism: 14, 15
- One carbon pool by folate: 14, 11
- Nicotinate and nicotinamide metabolism: 13, 16
- Amino sugar and nucleotide sugar metabolism: 12, 13
- Folate biosynthesis: 12, 9
- Terpenoid backbone biosynthesis: 12, 12
- Starch and sucrose metabolism: 12, 14
- Alanine, aspartate and glutamate metabolism: 11, 15
- Pyruvate metabolism: 10, 19
- Glycerophospholipid metabolism: 10, 9
- Valine, leucine and isoleucine degradation: 10, 3
- Fatty acid elongation: 9, 5
- Phenylalanine metabolism: 9, 12
- Fructose and mannose metabolism: 9, 16
- Drug metabolism - other enzymes: 9, 10
- Pantothenate and CoA biosynthesis: 9, 7
- Chloroalkane and chloroalkene degradation: 7, 5
- Peptidoglycan biosynthesis: 7, 8
- Glycine, serine and threonine metabolism: 7, 10
- Streptomycin biosynthesis: 7, 11
- Methane metabolism: 7, 6
- Ubiquinone and other terpenoid-quinone biosynthesis: 7, 3
- Chlorocyclohexane and chlorobenzene degradation: 6, 4
- Butanoate metabolism: 6, 7
- Pentose and glucuronate interconversions: 5, 7
- Selenocompound metabolism: 5, 14
- Limonene and pinene degradation: 5, 4
- Histidine metabolism: 5, 6
- Propanoate metabolism: 5, 10
- Porphyrin and chlorophyll metabolism: 5, 9
- Vitamin B6 metabolism: 5, 3
- Glycerolipid metabolism: 5, 8
- Riboflavin metabolism: 4, 9
- Glutathione metabolism: 4, 4
- Aminobenzoate degradation: 4, 10
- Drug metabolism - cytochrome P450: 4, 4
- Inositol phosphate metabolism: 4, 3
- Benzoate degradation: 3, 3
- Xylene degradation: 3, 3
- Fatty Acid Degradation: 3, 7
- Nitrotoluene degradation: 3, 2
- D-Alanine metabolism: 3, 4
- Glyoxylate and dicarboxylate metabolism: 3, 4
- Lysine biosynthesis: 3, 9
- Thiamine metabolism: 3, 3
- Synthesis and degradation of ketone bodies: 3, 3
- Sulfur metabolism: 3, 4
- D-Glutamine and D-glutamate metabolism: 3, 4
- Carbon fixation in photosynthetic organisms: 2, 3
- Sphingolipid metabolism: 2, 2
- Ascorbate and aldarate metabolism: 2, 10
- Biotin metabolism: 2, 1
- Taurine and hypotaurine metabolism: 2, 3
- Nitrogen metabolism: 2, 7
- Styrene degradation: 2, 5
- Tryptophan metabolism: 2, 4
- Naphthalene degradation: 2, 3
- Phenylpropanoid biosynthesis: 2, 3
- Lysine degradation: 2, 5
- Arachidonic acid metabolism: 2, 2
- Aminoacyl-tRNA biosynthesis: 2, 3
- Lipoic acid metabolism: 2, 3
- Cyanoamino acid metabolism: 2, 2
- cyanate degradation: 1, 1
- beta-Alanine metabolism: 1, 1
- unsaturated, even numbered fatty acid beta-oxidation: 1, 1
- Biosynthesis of ansamycins: 1, 2
- Steroid hormone biosynthesis: 1, 1
- Valine, leucine and isoleucine biosynthesis: 1, 1
- Caprolactam degradation: 1, 3
- glycerol degradation V: 1, 4
- Retinol metabolism: 1, 3
- Tyrosine metabolism: 1, 3
- Citrate cycle (TCA cycle): 1, 2
- pyruvate fermentation to acetate and lactate I: 1, 4
- molybdenum cofactor biosynthesis: 1, 2
- Glycosphingolipid biosynthesis - ganglio series: 1, 2
- enterobacterial common antigen biosynthesis: 1, 1
- N-Glycan biosynthesis: 1, 4
- superpathway of seleno-compound metabolism: 1, 1
- citrate lyase activation: 1, 3
- Biosynthesis of unsaturated fatty acids: 1, 2
- trehalose degradation I (low osmolarity): 1, 1
- lactose degradation II: 1, 1
- Biosynthesis of vancomycin group antibiotics: 1, 1
- superpathway of cytosolic glycolysis (plants), pyruvate dehydrogenase and TCA cycle: 1, 1
- Lipopolysaccharide biosynthesis: 1, 1
- iron reduction and absorption: 1, 0
- C4 photosynthetic carbon assimilation cycle, NAD-ME type: 1, 0

Biomass reaction Biomass Reaction: 0.4 Protein biosynthesis + 0.15 RNA transcription + 0.05 DNA replication + 0.05 Lipid + 0.2 Cell Wall polymer + 0.2 Cofactor Pool + 20 H2O + 20 ATP => Biomass + 20 ADP + 20 Phosphate